Galactose metabolism in an organism or community that the file does not name
Subsystem of AAA028E20_SEED_model (celawson87/reverseEcology), a genome-scale metabolic model of an organism or community that the file does not name. It holds 3 reactions and 3 genes.
The model file names no subsystems; reactions are grouped by the subsystem or pathway that their identifiers have in BiGG, VMH, KEGG or MetaCyc, so a group may be only a fragment of its pathway.

- ATP + Galactose <-> D-Galactose 1-phosphate + ADP in the cytosol_0. ATP:D-galactose 1-phosphotransferase (EC 2.7.1.6), encoded by kb|g.261690.CDS.754.
- ATP + D-Tagatose 6-phosphate <-> ADP + D-Tagatose 1,6-biphosphate in the cytosol_0. ATP:D-tagatose-6-phosphate 1-phosphotransferase (EC 2.7.1.145), encoded by kb|g.261690.CDS.198.
- UDP-glucose <-> UDP-galactose in the cytosol_0. UDPglucose 4-epimerase (EC 5.1.3.2), encoded by kb|g.261690.CDS.545.